Citrate cycle (TCA cycle) in Borrelia turicatae (strain 91E135)
Subsystem of Path2Models BMID000000140998, a genome-scale metabolic model of Borrelia turicatae (strain 91E135). It holds 6 reactions and 1 gene.
The model assigns no subsystems; reactions are grouped by the KEGG pathway of their KEGG reaction, so a group may be only a fragment of its pathway. Arrows are two-way because the pipeline did not curate directions.

1. (S)-malate:NAD+ oxidoreductase, EC 1.1.1.299, 1.1.1.37, 1.1.1.38
   H(+) + NADH(2-) + oxaloacetate <-> NAD(+) + (S)-malate  (intracellular)
   Genes: MetaCyc_GJ88_84_MONOMER

2. (S)-malate hydro-lyase (fumarate-forming), EC 4.2.1.2
   H2O + fumarate(2-) <-> (S)-malate  (intracellular)

3. oxalosuccinate carboxy-lyase (2-oxoglutarate-forming), EC 1.1.1.41, 1.1.1.42, 4.1.1.-
   H(+) + oxalatosuccinate(3-) <-> CO(2) + 2-oxoglutarate  (intracellular)

4. pyruvate:ferredoxin 2-oxidoreductase (CoA-acetylating), EC 1.2.7.-, 1.2.7.1
   H(+) + CO(2) + reduced ferredoxin + acetyl-CoA(4-) <-> CoA + oxidized ferredoxin + pyruvate  (intracellular)

5. citrate hydro-lyase (cis-aconitate-forming), EC 4.2.1.3, 4.2.1.4
   H2O + cis-aconitate(3-) <-> citrate  (intracellular)

6. acetyl-CoA:oxaloacetate C-acetyltransferase (thioester-hydrolysing), EC 2.3.3.1, 2.3.3.3, 4.1.3.7
   H2O + acetyl-CoA(4-) + oxaloacetate <-> H(+) + CoA + citrate  (intracellular)